Cardiolipin Biosynthesis CL(8:0/11:0/15:0/20:0) (SMP0667571)

Organism: Rattus norvegicus
Category: Metabolite Pathway / Metabolic
Propagated by homology from SMP0226655

Summary
Cardiolipin (CL) is an important component of the inner mitochondrial membrane where it constitutes about 20% of the total lipid composition. It is essential for the optimal function of numerous enzymes that are involved in mitochondrial energy metabolism (Wikipedia). Cardiolipin biosynthesis occurs mainly in the mitochondria, but there also exists an alternative synthesis route for CDP-diacylglycerol that takes place in the endoplasmic reticulum. This second route may supplement this pathway. All membrane-localized enzymes are coloured dark green in the image. First, dihydroxyacetone phosphate (or glycerone phosphate) from glycolysis is used by the cytosolic enzyme glycerol-3-phosphate dehydrogenase [NAD(+)] to synthesize sn-glycerol 3-phosphate. Second, the mitochondrial outer membrane enzyme glycerol-3-phosphate acyltransferase esterifies an acyl-group to the sn-1 position of sn-glycerol 3-phosphate to form 1-acyl-sn-glycerol 3-phosphate (lysophosphatidic acid or LPA). Third, the enzyme 1-acyl-sn-glycerol-3-phosphate acyltransferase converts LPA into phosphatidic acid (PA or 1,2-diacyl-sn-glycerol 3-phosphate) by esterifying an acyl-group to the sn-2 position of the glycerol backbone. PA is then transferred to the inner mitochondrial membrane to continue cardiolipin synthesis. Fourth, magnesium-dependent phosphatidate cytidylyltransferase catalyzes the conversion of PA into CDP-diacylglycerol. Fifth, CDP-diacylglycerol--glycerol-3-phosphate 3-phosphatidyltransferase synthesizes phosphatidylglycerophosphate (PGP). Sixth, phosphatidylglycerophosphatase and protein-tyrosine phosphatase dephosphorylates PGP to form phosphatidylglycerol (PG). Last, cardiolipin synthase catalyzes the synthesis of cardiolipin by transferring a phosphatidyl group from a second CDP-diacylglycerol to PG. It requires a divalent metal cation cofactor.

References
PMID 15057822, PMID 22673903, PMID 15489334, PMID 15632090